filtered-Reactions.tbl (DriesClose/Validation-PaRMMoSaHN): dimethyl sulfide biosynthesis from methionine
Organism: an organism or community that the file does not name
4 reactions and 3 genes.

- H2O + L-Methionine => NH3 + MTTL + 2-Oxobutyrate in the cytosol. L-methionine methanethiol-lyase (deaminating;2-oxobutanoate-forming) (EC 4.4.1.11), encoded by KDHFCO_00490 or KDHFCO_09215 or KDHFCO_11355.
- H2O + Selenomethionine <=> NH3 + 2-Oxobutyrate + Methaneselenol in the cytosol. Selenomethionine methanethiol-lyase (deaminating) (EC 4.4.1.1, 4.2.1.15), encoded by KDHFCO_00490 or KDHFCO_09215 or KDHFCO_11355.
- L-Methionine <=> MTTL + 2-Aminobut-2-enoate in the cytosol. L-methionine methanethiol-lyase (EC 4.4.1.11), encoded by KDHFCO_00490 or KDHFCO_09215 or KDHFCO_11355.
- H2O + 2-Aminobut-2-enoate => NH3 + 2-Oxobutyrate in the cytosol. 2-Aminobut-2-enoate aminohydrolase (spontaneous) (EC 4.4.1.1, 4.2.1.15), encoded by KDHFCO_00490 or KDHFCO_09215 or KDHFCO_11355.

Genes: KDHFCO_00490, KDHFCO_09215, KDHFCO_11355